One subsystem of AGORA2 Escherichia coli BCE006 MS 23, a genome-scale metabolic model of Escherichia coli BCE006 MS 23, version 2.01: 1156 reactions (part 6 of 6).

976. SCH 57871 diffusion extracellular to periplasm
   SCH 57871 [extracellular space] <-> SCH 57871 [periplasm]

977. selenite diffusion extracellular to periplasm
   selenite [extracellular space] <-> selenite [periplasm]

978. selenate diffusion extracellular to periplasm
   selenate [extracellular space] <-> selenate [periplasm]

979. D-serine diffusion extracellular to periplasm
   D-serine [extracellular space] <-> D-serine [periplasm]

980. d_Serine transport via proton symport, periplasmatic
   proton [periplasm] + D-serine [periplasm] <-> proton [cytosol] + D-serine [cytosol]

981. L-serine diffusion extracellular to periplasm
   L-serine [extracellular space] <-> L-serine [periplasm]

982. Major Facilitator (Mfs) Tcdb:2.A.18.8.1, periplasmatic
   proton [periplasm] + L-serine [periplasm] -> proton [cytosol] + L-serine [cytosol]

983. Major Facilitator (Mfs) Tcdb:2.A.1.44.1, periplasmatic
   L-serine [periplasm] <-> L-serine [cytosol]

984. Nw 1689 Acyl Glucuronide diffusion extracellular to periplasm
   Nw 1689 Acyl Glucuronide [extracellular space] <-> Nw 1689 Acyl Glucuronide [periplasm]

985. Glucuronate transport in via proton symport Nw 1689 Acyl Glucuronide, periplasmatic
   proton [periplasm] + Nw 1689 Acyl Glucuronide [periplasm] -> proton [cytosol] + Nw 1689 Acyl Glucuronide [cytosol]

986. beta-glucuronidase reaction product export Nw 1689 (N-Dealkylated Safinamide), periplasmatic
   Nw 1689 (N-Dealkylated Safinamide) [cytosol] -> Nw 1689 (N-Dealkylated Safinamide) [periplasm]

987. Nw 1689 (N-Dealkylated Safinamide) diffusion extracellular to periplasm
   Nw 1689 (N-Dealkylated Safinamide) [extracellular space] <-> Nw 1689 (N-Dealkylated Safinamide) [periplasm]

988. Sulfathiazole Glucuronide diffusion extracellular to periplasm
   Sulfathiazole Glucuronide [extracellular space] <-> Sulfathiazole Glucuronide [periplasm]

989. Glucuronate transport in via proton symport Sulfathiazole Glucuronide, periplasmatic
   proton [periplasm] + Sulfathiazole Glucuronide [periplasm] -> proton [cytosol] + Sulfathiazole Glucuronide [cytosol]

990. beta-glucuronidase reaction product export Sulfathiazole, periplasmatic
   Sulfathiazole [cytosol] -> Sulfathiazole [periplasm]

991. Sulfathiazole diffusion extracellular to periplasm
   Sulfathiazole [extracellular space] <-> Sulfathiazole [periplasm]

992. simvastatin-acyl-glucuronide diffusion extracellular to periplasm
   simvastatin-acyl-glucuronide [extracellular space] <-> simvastatin-acyl-glucuronide [periplasm]

993. Glucuronate transport in via proton symport simvastatin-acyl-glucuronide, periplasmatic
   proton [periplasm] + simvastatin-acyl-glucuronide [periplasm] -> proton [cytosol] + simvastatin-acyl-glucuronide [cytosol]

994. 2-Sulfamoylacetylphenol Glucuronide diffusion extracellular to periplasm
   2-Sulfamoylacetylphenol Glucuronide [extracellular space] <-> 2-Sulfamoylacetylphenol Glucuronide [periplasm]

995. Glucuronate transport in via proton symport 2-Sulfamoylacetylphenol Glucuronide, periplasmatic
   proton [periplasm] + 2-Sulfamoylacetylphenol Glucuronide [periplasm] -> proton [cytosol] + 2-Sulfamoylacetylphenol Glucuronide [cytosol]

996. beta-glucuronidase reaction product export 2-Sulfamoylacetylphenol, periplasmatic
   2-Sulfamoylacetylphenol [cytosol] -> 2-Sulfamoylacetylphenol [periplasm]

997. 2-Sulfamoylacetylphenol diffusion extracellular to periplasm
   2-Sulfamoylacetylphenol [extracellular space] <-> 2-Sulfamoylacetylphenol [periplasm]

998. beta-glucuronidase reaction product export simvastatin dihydroxy acid form, periplasmatic
   simvastatin dihydroxy acid form [cytosol] -> simvastatin dihydroxy acid form [periplasm]

999. simvastatin dihydroxy acid form diffusion extracellular to periplasm
   simvastatin dihydroxy acid form [extracellular space] <-> simvastatin dihydroxy acid form [periplasm]

1000. SN38 glucuronide diffusion extracellular to periplasm
   SN38 glucuronide [extracellular space] <-> SN38 glucuronide [periplasm]

1001. Glucuronate transport in via proton symport SN38 glucuronide, periplasmatic
   proton [periplasm] + SN38 glucuronide [periplasm] -> proton [cytosol] + SN38 glucuronide [cytosol]

1002. beta-glucuronidase reaction product export SN-38 (active metabolite of irinotecan), periplasmatic
   SN-38 [cytosol] -> SN-38 [periplasm]

1003. SN-38 diffusion extracellular to periplasm
   SN-38 [extracellular space] <-> SN-38 [periplasm]

1004. sulfate diffusion extracellular to periplasm
   sulfate [extracellular space] <-> sulfate [periplasm]

1005. sulfate transport in via proton symport, periplasmatic
   proton [periplasm] + sulfate [periplasm] <-> proton [cytosol] + sulfate [cytosol]

1006. sulfate transport via ABC system, periplasmatic, EC 3.6.3.25
   ATP [cytosol] + Water [cytosol] + sulfate [periplasm] -> ADP [cytosol] + proton [cytosol] + hydrogenphosphate [cytosol] + sulfate [cytosol]

1007. Spermidine diffusion extracellular to periplasm
   Spermidine [extracellular space] <-> Spermidine [periplasm]

1008. spermidine transport via ABC system, periplasmatic, EC 3.6.3.31
   ATP [cytosol] + Water [cytosol] + Spermidine [periplasm] -> ADP [cytosol] + proton [cytosol] + hydrogenphosphate [cytosol] + Spermidine [cytosol]

1009. Sulfinpyrazone Glucuronide diffusion extracellular to periplasm
   Sulfinpyrazone Glucuronide [extracellular space] <-> Sulfinpyrazone Glucuronide [periplasm]

1010. Glucuronate transport in via proton symport Sulfinpyrazone Glucuronide, periplasmatic
   proton [periplasm] + Sulfinpyrazone Glucuronide [periplasm] -> proton [cytosol] + Sulfinpyrazone Glucuronide [cytosol]

1011. Sulfinpyrazone Sulfone Glucuronide diffusion extracellular to periplasm
   Sulfinpyrazone Sulfone Glucuronide [extracellular space] <-> Sulfinpyrazone Sulfone Glucuronide [periplasm]

1012. Glucuronate transport in via proton symport Sulfinpyrazone Sulfone Glucuronide, periplasmatic
   proton [periplasm] + Sulfinpyrazone Sulfone Glucuronide [periplasm] -> proton [cytosol] + Sulfinpyrazone Sulfone Glucuronide [cytosol]

1013. beta-glucuronidase reaction product export Sulfinpyrazone Sulfone, periplasmatic
   Sulfinpyrazone Sulfone [cytosol] -> Sulfinpyrazone Sulfone [periplasm]

1014. Sulfinpyrazone Sulfone diffusion extracellular to periplasm
   Sulfinpyrazone Sulfone [extracellular space] <-> Sulfinpyrazone Sulfone [periplasm]

1015. beta-glucuronidase reaction product export Sulfinpyrazone, periplasmatic
   Sulfinpyrazone [cytosol] -> Sulfinpyrazone [periplasm]

1016. Sulfinpyrazone diffusion extracellular to periplasm
   Sulfinpyrazone [extracellular space] <-> Sulfinpyrazone [periplasm]

1017. Sitagliptin M3 (Ether Glucuronide Conjugate Of A Hydroxylated Derivative) diffusion extracellular to periplasm
   Sitagliptin M3 (Ether Glucuronide Conjugate Of A Hydroxylated Derivative) [extracellular space] <-> Sitagliptin M3 (Ether Glucuronide Conjugate Of A Hydroxylated Derivative) [periplasm]

1018. Glucuronate transport in via proton symport Sitagliptin M3 (Ether Glucuronide Conjugate Of A Hydroxylated Derivative), periplasm... <Preview truncated at 128 characters>
   proton [periplasm] + Sitagliptin M3 (Ether Glucuronide Conjugate Of A Hydroxylated Derivative) [periplasm] -> proton [cytosol] + Sitagliptin M3 (Ether Glucuronide Conjugate Of A Hydroxylated Derivative) [cytosol]

1019. Sitagliptin M4 (N-Carbomyl Glucuronide Conjugate) diffusion extracellular to periplasm
   Sitagliptin M4 (N-Carbomyl Glucuronide Conjugate) [extracellular space] <-> Sitagliptin M4 (N-Carbomyl Glucuronide Conjugate) [periplasm]

1020. Glucuronate transport in via proton symport Sitagliptin M4 (N-Carbomyl Glucuronide Conjugate), periplasmatic
   proton [periplasm] + Sitagliptin M4 (N-Carbomyl Glucuronide Conjugate) [periplasm] -> proton [cytosol] + Sitagliptin M4 (N-Carbomyl Glucuronide Conjugate) [cytosol]

1021. beta-glucuronidase reaction product export Sitagliptin, periplasmatic
   Sitagliptin [cytosol] -> Sitagliptin [periplasm]

1022. Sitagliptin diffusion extracellular to periplasm
   Sitagliptin [extracellular space] <-> Sitagliptin [periplasm]

1023. Stachyose diffusion extracellular to periplasm
   Stachyose [extracellular space] <-> Stachyose [periplasm]

1024. stachyose transport via ABC system (import), periplasmatic
   ATP [cytosol] + Water [cytosol] + Stachyose [periplasm] -> ADP [cytosol] + proton [cytosol] + hydrogenphosphate [cytosol] + Stachyose [cytosol]

1025. Sucrose diffusion extracellular to periplasm
   Sucrose [extracellular space] <-> Sucrose [periplasm]

1026. sucrose transport via PEP:Pyr PTS, periplasmatic
   Phosphoenolpyruvate [cytosol] + Sucrose [periplasm] -> Pyruvate [cytosol] + Sucrose 6-phosphate [cytosol]

1027. sulfoacetate diffusion extracellular to periplasm
   sulfoacetate [extracellular space] <-> sulfoacetate [periplasm]

1028. sulfoacetate transport via ABC system, periplasmatic
   ATP [cytosol] + Water [cytosol] + sulfoacetate [periplasm] -> ADP [cytosol] + proton [cytosol] + hydrogenphosphate [cytosol] + sulfoacetate [cytosol]

1029. S-4-Hydroxywarfarin Glucuronate diffusion extracellular to periplasm
   S-4-Hydroxywarfarin Glucuronate [extracellular space] <-> S-4-Hydroxywarfarin Glucuronate [periplasm]

1030. Glucuronate transport in via proton symport S-4-Hydroxywarfarin Glucuronate, periplasmatic
   S-4-Hydroxywarfarin Glucuronate [periplasm] + proton [periplasm] -> S-4-Hydroxywarfarin Glucuronate [cytosol] + proton [cytosol]

1031. beta-glucuronidase reaction product export S-4-Hydroxywarfarin, periplasmatic
   S-4-Hydroxywarfarin [cytosol] -> S-4-Hydroxywarfarin [periplasm]

1032. S-4-Hydroxywarfarin diffusion extracellular to periplasm
   S-4-Hydroxywarfarin [extracellular space] <-> S-4-Hydroxywarfarin [periplasm]

1033. S-6-Hydroxywarfarin Glucuronate diffusion extracellular to periplasm
   S-6-Hydroxywarfarin Glucuronate [extracellular space] <-> S-6-Hydroxywarfarin Glucuronate [periplasm]

1034. Glucuronate transport in via proton symport S-6-Hydroxywarfarin Glucuronate, periplasmatic
   S-6-Hydroxywarfarin Glucuronate [periplasm] + proton [periplasm] -> S-6-Hydroxywarfarin Glucuronate [cytosol] + proton [cytosol]

1035. beta-glucuronidase reaction product export S-6-Hydroxywarfarin, periplasmatic
   S-6-Hydroxywarfarin [cytosol] -> S-6-Hydroxywarfarin [periplasm]

1036. S-6-Hydroxywarfarin diffusion extracellular to periplasm
   S-6-Hydroxywarfarin [extracellular space] <-> S-6-Hydroxywarfarin [periplasm]

1037. D-Tagaturonate diffusion extracellular to periplasm
   D-Tagaturonate [extracellular space] <-> D-Tagaturonate [periplasm]

1038. D-Tagaturonate transport via ABC system, periplasmatic
   ATP [cytosol] + Water [cytosol] + D-Tagaturonate [periplasm] -> ADP [cytosol] + proton [cytosol] + hydrogenphosphate [cytosol] + D-Tagaturonate [cytosol]

1039. N-(2-Methyl-3-Chlorophenyl)-Anthranilic Acid diffusion extracellular to periplasm
   N-(2-Methyl-3-Chlorophenyl)-Anthranilic Acid [extracellular space] <-> N-(2-Methyl-3-Chlorophenyl)-Anthranilic Acid [periplasm]

1040. Glucuronate transport in via proton symport N-(2-Methyl-3-Chlorophenyl)-Anthranilic Acid, periplasmatic
   proton [periplasm] + N-(2-Methyl-3-Chlorophenyl)-Anthranilic Acid [periplasm] -> proton [cytosol] + N-(2-Methyl-3-Chlorophenyl)-Anthranilic Acid [cytosol]

1041. Taurine diffusion extracellular to periplasm
   Taurine [extracellular space] <-> Taurine [periplasm]

1042. taurine transport via ABC system, periplasmatic, EC 3.6.3.36
   ATP [cytosol] + Water [cytosol] + Taurine [periplasm] -> ADP [cytosol] + proton [cytosol] + hydrogenphosphate [cytosol] + Taurine [cytosol]

1043. Taurocholate diffusion extracellular to periplasm
   taurocholate [extracellular space] <-> taurocholate [periplasm]

1044. taurochenodeoxycholate diffusion extracellular to periplasm
   taurochenodeoxycholate [extracellular space] <-> taurochenodeoxycholate [periplasm]

1045. Taurodeoxycholic acid diffusion extracellular to periplasm
   Taurodeoxycholic acid [extracellular space] <-> Taurodeoxycholic acid [periplasm]

1046. Troglitazone Glucuronide diffusion extracellular to periplasm
   Troglitazone Glucuronide [extracellular space] <-> Troglitazone Glucuronide [periplasm]

1047. Glucuronate transport in via proton symport Troglitazone Glucuronide, periplasmatic
   proton [periplasm] + Troglitazone Glucuronide [periplasm] -> proton [cytosol] + Troglitazone Glucuronide [cytosol]

1048. beta-glucuronidase reaction product export Troglitazone, periplasmatic
   Troglitazone [cytosol] -> Troglitazone [periplasm]

1049. Troglitazone diffusion extracellular to periplasm
   Troglitazone [extracellular space] <-> Troglitazone [periplasm]

1050. Tetrahydrofolate secretion, periplasmatic
   5,6,7,8-Tetrahydrofolate [cytosol] -> 5,6,7,8-Tetrahydrofolate [periplasm]

1051. 5,6,7,8-Tetrahydrofolate diffusion extracellular to periplasm
   5,6,7,8-Tetrahydrofolate [extracellular space] <-> 5,6,7,8-Tetrahydrofolate [periplasm]

1052. Thiamin diffusion extracellular to periplasm
   Thiamin [extracellular space] <-> Thiamin [periplasm]

1053. thiamine transport via ABC system, periplasmatic
   ATP [cytosol] + Water [cytosol] + Thiamin [periplasm] -> ADP [cytosol] + proton [cytosol] + hydrogenphosphate [cytosol] + Thiamin [cytosol]

1054. Thiamine export via diffusion, periplasmatic
   Thiamin [cytosol] -> Thiamin [periplasm]

1055. L-threonine diffusion extracellular to periplasm
   L-threonine [extracellular space] <-> L-threonine [periplasm]

1056. L-threonine reversible transport via proton symport, periplasmatic
   proton [periplasm] + L-threonine [periplasm] <-> proton [cytosol] + L-threonine [cytosol]

1057. beta-glucuronidase reaction product export thiomethyl-sulphoxide-conjugate-acetaminophen, periplasmatic
   thiomethyl-sulphoxide-conjugate-acetaminophen [cytosol] -> thiomethyl-sulphoxide-conjugate-acetaminophen [periplasm]

1058. thiomethyl-sulphoxide-conjugate-acetaminophen diffusion extracellular to periplasm
   thiomethyl-sulphoxide-conjugate-acetaminophen [extracellular space] <-> thiomethyl-sulphoxide-conjugate-acetaminophen [periplasm]

1059. Thymidine diffusion extracellular to periplasm
   Thymidine [extracellular space] <-> Thymidine [periplasm]

1060. Thymidine Transport in via Proton Symport Reversible, periplasmatic
   proton [periplasm] + Thymidine [periplasm] <-> proton [cytosol] + Thymidine [cytosol]

1061. Thymidine Transport in via Sodium Symport, periplasmatic
   Sodium [periplasm] + Thymidine [periplasm] -> Sodium [cytosol] + Thymidine [cytosol]

1062. beta-glucuronidase reaction product export Tolfenamic Acid 1A, periplasmatic
   Tolfenamic Acid 1A [cytosol] -> Tolfenamic Acid 1A [periplasm]

1063. Tolfenamic Acid 1A diffusion extracellular to periplasm
   Tolfenamic Acid 1A [extracellular space] <-> Tolfenamic Acid 1A [periplasm]

1064. beta-glucuronidase reaction product export Tolfenamic Acid 1B, periplasmatic
   Tolfenamic Acid 1B [cytosol] -> Tolfenamic Acid 1B [periplasm]

1065. Tolfenamic Acid 1B diffusion extracellular to periplasm
   Tolfenamic Acid 1B [extracellular space] <-> Tolfenamic Acid 1B [periplasm]

1066. beta-glucuronidase reaction product export Tolfenamic Acid 1X, periplasmatic
   Tolfenamic Acid 1X [cytosol] -> Tolfenamic Acid 1X [periplasm]

1067. Tolfenamic Acid 1X diffusion extracellular to periplasm
   Tolfenamic Acid 1X [extracellular space] <-> Tolfenamic Acid 1X [periplasm]

1068. beta-glucuronidase reaction product export Tolfenamic Acid 2A, periplasmatic
   Tolfenamic Acid 2A [cytosol] -> Tolfenamic Acid 2A [periplasm]

1069. Tolfenamic Acid 2A diffusion extracellular to periplasm
   Tolfenamic Acid 2A [extracellular space] <-> Tolfenamic Acid 2A [periplasm]

1070. beta-glucuronidase reaction product export Tolfenamic Acid 2, periplasmatic
   Tolfenamic Acid 2 [cytosol] -> Tolfenamic Acid 2 [periplasm]

1071. Tolfenamic Acid 2 diffusion extracellular to periplasm
   Tolfenamic Acid 2 [extracellular space] <-> Tolfenamic Acid 2 [periplasm]

1072. beta-glucuronidase reaction product export Tolfenamic Acid 3, periplasmatic
   Tolfenamic Acid 3 [cytosol] -> Tolfenamic Acid 3 [periplasm]

1073. Tolfenamic Acid 3 diffusion extracellular to periplasm
   Tolfenamic Acid 3 [extracellular space] <-> Tolfenamic Acid 3 [periplasm]

1074. beta-glucuronidase reaction product export Tolfenamic Acid 4, periplasmatic
   Tolfenamic Acid 4 [cytosol] -> Tolfenamic Acid 4 [periplasm]

1075. Tolfenamic Acid 4 diffusion extracellular to periplasm
   Tolfenamic Acid 4 [extracellular space] <-> Tolfenamic Acid 4 [periplasm]

1076. N-(2-Hydroxymethyl-3-Chlorophenyl)-Anthranilic Acid  diffusion extracellular to periplasm
   N-(2-Hydroxymethyl-3-Chlorophenyl)-Anthranilic Acid [extracellular space] <-> N-(2-Hydroxymethyl-3-Chlorophenyl)-Anthranilic Acid [periplasm]

1077. Glucuronate transport in via proton symport N-(2-Hydroxymethyl-3-Chlorophenyl)-Anthranilic Acid, periplasmatic
   proton [periplasm] + N-(2-Hydroxymethyl-3-Chlorophenyl)-Anthranilic Acid [periplasm] -> proton [cytosol] + N-(2-Hydroxymethyl-3-Chlorophenyl)-Anthranilic Acid [cytosol]

1078. N-(2-Hydroxymethyl-3-Chloro-4-Hydroxyphenyl)-Anthranilic Acid  diffusion extracellular to periplasm
   N-(2-Hydroxymethyl-3-Chloro-4-Hydroxyphenyl)-Anthranilic Acid [extracellular space] <-> N-(2-Hydroxymethyl-3-Chloro-4-Hydroxyphenyl)-Anthranilic Acid [periplasm]

1079. Glucuronate transport in via proton symport N-(2-Hydroxymethyl-3-Chloro-4-Hydroxyphenyl)-Anthranilic Acid, periplasmatic
   proton [periplasm] + N-(2-Hydroxymethyl-3-Chloro-4-Hydroxyphenyl)-Anthranilic Acid [periplasm] -> proton [cytosol] + N-(2-Hydroxymethyl-3-Chloro-4-Hydroxyphenyl)-Anthranilic Acid [cytosol]

1080. N-(2-Formyl-3-Chlorophenyl) Anthranilic Acid  diffusion extracellular to periplasm
   N-(2-Formyl-3-Chlorophenyl) Anthranilic Acid [extracellular space] <-> N-(2-Formyl-3-Chlorophenyl) Anthranilic Acid [periplasm]

1081. Glucuronate transport in via proton symport N-(2-Formyl-3-Chlorophenyl) Anthranilic Acid, periplasmatic
   proton [periplasm] + N-(2-Formyl-3-Chlorophenyl) Anthranilic Acid [periplasm] -> proton [cytosol] + N-(2-Formyl-3-Chlorophenyl) Anthranilic Acid [cytosol]

1082. Tolfenamic Acid M4A diffusion extracellular to periplasm
   Tolfenamic Acid M4A [extracellular space] <-> Tolfenamic Acid M4A [periplasm]

1083. Glucuronate transport in via proton symport Tolfenamic Acid M4A, periplasmatic
   proton [periplasm] + Tolfenamic Acid M4A [periplasm] -> proton [cytosol] + Tolfenamic Acid M4A [cytosol]

1084. N-(2-Methyl-3- Chloro-4-Hydroxyphenyl)-Anthranilic Acid  diffusion extracellular to periplasm
   N-(2-Methyl-3- Chloro-4-Hydroxyphenyl)-Anthranilic Acid [extracellular space] <-> N-(2-Methyl-3- Chloro-4-Hydroxyphenyl)-Anthranilic Acid [periplasm]

1085. Glucuronate transport in via proton symport N-(2-Methyl-3- Chloro-4-Hydroxyphenyl)-Anthranilic Acid, periplasmatic
   proton [periplasm] + N-(2-Methyl-3- Chloro-4-Hydroxyphenyl)-Anthranilic Acid [periplasm] -> proton [cytosol] + N-(2-Methyl-3- Chloro-4-Hydroxyphenyl)-Anthranilic Acid [cytosol]

1086. Tolfenamic Acid M5A diffusion extracellular to periplasm
   Tolfenamic Acid M5A [extracellular space] <-> Tolfenamic Acid M5A [periplasm]

1087. Glucuronate transport in via proton symport Tolfenamic Acid M5A, periplasmatic
   proton [periplasm] + Tolfenamic Acid M5A [periplasm] -> proton [cytosol] + Tolfenamic Acid M5A [cytosol]

1088. Tolfenamic Acid M5B diffusion extracellular to periplasm
   Tolfenamic Acid M5B [extracellular space] <-> Tolfenamic Acid M5B [periplasm]

1089. Glucuronate transport in via proton symport Tolfenamic Acid M5B, periplasmatic
   proton [periplasm] + Tolfenamic Acid M5B [periplasm] -> proton [cytosol] + Tolfenamic Acid M5B [cytosol]

1090. N-(2-Methyl-3-Chloro-5-Hydroxyphenyl)-Anthranilic Acid  diffusion extracellular to periplasm
   N-(2-Methyl-3-Chloro-5-Hydroxyphenyl)-Anthranilic Acid [extracellular space] <-> N-(2-Methyl-3-Chloro-5-Hydroxyphenyl)-Anthranilic Acid [periplasm]

1091. Glucuronate transport in via proton symport N-(2-Methyl-3-Chloro-5-Hydroxyphenyl)-Anthranilic Acid, periplasmatic
   proton [periplasm] + N-(2-Methyl-3-Chloro-5-Hydroxyphenyl)-Anthranilic Acid [periplasm] -> proton [cytosol] + N-(2-Methyl-3-Chloro-5-Hydroxyphenyl)-Anthranilic Acid [cytosol]

1092. beta-glucuronidase reaction product export N-(2-Methyl-3-Chloro-5-Hydroxyphenyl)-Anthranilic Acid, periplasmatic
   N-(2-Methyl-3-Chloro-5-Hydroxyphenyl)-Anthranilic Acid [cytosol] -> N-(2-Methyl-3-Chloro-5-Hydroxyphenyl)-Anthranilic Acid [periplasm]

1093. N-(2-Carboxy-3-Chlorophenyl)-Anthranilic Acid  diffusion extracellular to periplasm
   N-(2-Carboxy-3-Chlorophenyl)-Anthranilic Acid [extracellular space] <-> N-(2-Carboxy-3-Chlorophenyl)-Anthranilic Acid [periplasm]

1094. Glucuronate transport in via proton symport N-(2-Carboxy-3-Chlorophenyl)-Anthranilic Acid, periplasmatic
   proton [periplasm] + N-(2-Carboxy-3-Chlorophenyl)-Anthranilic Acid [periplasm] -> proton [cytosol] + N-(2-Carboxy-3-Chlorophenyl)-Anthranilic Acid [cytosol]

1095. N-(2-Methyl-3-Chloro-4-Metoxyphenyl)-Anthranilic Acid  diffusion extracellular to periplasm
   N-(2-Methyl-3-Chloro-4-Metoxyphenyl)-Anthranilic Acid [extracellular space] <-> N-(2-Methyl-3-Chloro-4-Metoxyphenyl)-Anthranilic Acid [periplasm]

1096. Glucuronate transport in via proton symport N-(2-Methyl-3-Chloro-4-Metoxyphenyl)-Anthranilic Acid, periplasmatic
   proton [periplasm] + N-(2-Methyl-3-Chloro-4-Metoxyphenyl)-Anthranilic Acid [periplasm] -> proton [cytosol] + N-(2-Methyl-3-Chloro-4-Metoxyphenyl)-Anthranilic Acid [cytosol]

1097. beta-glucuronidase reaction product export Tolfenamic Acid, periplasmatic
   Tolfenamic Acid [cytosol] -> Tolfenamic Acid [periplasm]

1098. Tolfenamic Acid diffusion extracellular to periplasm
   Tolfenamic Acid [extracellular space] <-> Tolfenamic Acid [periplasm]

1099. Telmisartan Glucuronide diffusion extracellular to periplasm
   Telmisartan Glucuronide [extracellular space] <-> Telmisartan Glucuronide [periplasm]

1100. Glucuronate transport in via proton symport Telmisartan Glucuronide, periplasmatic
   proton [periplasm] + Telmisartan Glucuronide [periplasm] -> proton [cytosol] + Telmisartan Glucuronide [cytosol]

1101. beta-glucuronidase reaction product export Telmisartan, periplasmatic
   Telmisartan [cytosol] -> Telmisartan [periplasm]

1102. Telmisartan diffusion extracellular to periplasm
   Telmisartan [extracellular space] <-> Telmisartan [periplasm]

1103. beta-glucuronidase reaction product export thiomethyl-conjugate-acetaminophen, periplasmatic
   thiomethyl-conjugate-acetaminophen [cytosol] -> thiomethyl-conjugate-acetaminophen [periplasm]

1104. thiomethyl-conjugate-acetaminophen diffusion extracellular to periplasm
   thiomethyl-conjugate-acetaminophen [extracellular space] <-> thiomethyl-conjugate-acetaminophen [periplasm]

1105. Trimethylamine N-oxide diffusion extracellular to periplasm
   Trimethylamine N-oxide [extracellular space] <-> Trimethylamine N-oxide [periplasm]

1106. trimethylamine diffusion extracellular to periplasm
   trimethylamine [extracellular space] <-> trimethylamine [periplasm]

1107. Tolcapone N-Acetyl Amino Glucuronide diffusion extracellular to periplasm
   Tolcapone N-Acetyl Amino Glucuronide [extracellular space] <-> Tolcapone N-Acetyl Amino Glucuronide [periplasm]

1108. Glucuronate transport in via proton symport Tolcapone N-Acetyl Amino Glucuronide, periplasmatic
   proton [periplasm] + Tolcapone N-Acetyl Amino Glucuronide [periplasm] -> proton [cytosol] + Tolcapone N-Acetyl Amino Glucuronide [cytosol]

1109. beta-glucuronidase reaction product export Tolcapone N-Acetyl Amino Metabolite, periplasmatic
   Tolcapone N-Acetyl Amino Metabolite [cytosol] -> Tolcapone N-Acetyl Amino Metabolite [periplasm]

1110. Tolcapone N-Acetyl Amino Metabolite diffusion extracellular to periplasm
   Tolcapone N-Acetyl Amino Metabolite [extracellular space] <-> Tolcapone N-Acetyl Amino Metabolite [periplasm]

1111. Tolcapone Amine Glucuronide diffusion extracellular to periplasm
   Tolcapone Amine Glucuronide [extracellular space] <-> Tolcapone Amine Glucuronide [periplasm]

1112. Glucuronate transport in via proton symport Tolcapone Amine Glucuronide, periplasmatic
   proton [periplasm] + Tolcapone Amine Glucuronide [periplasm] -> proton [cytosol] + Tolcapone Amine Glucuronide [cytosol]

1113. beta-glucuronidase reaction product export Tolcapone Amine Derivative, periplasmatic
   Tolcapone Amine Derivative [cytosol] -> Tolcapone Amine Derivative [periplasm]

1114. Tolcapone Amine Derivative diffusion extracellular to periplasm
   Tolcapone Amine Derivative [extracellular space] <-> Tolcapone Amine Derivative [periplasm]

1115. Tolcapone 3-Beta-D-Glucuronide diffusion extracellular to periplasm
   Tolcapone 3-Beta-D-Glucuronide [extracellular space] <-> Tolcapone 3-Beta-D-Glucuronide [periplasm]

1116. Glucuronate transport in via proton symport Tolcapone 3-Beta-D-Glucuronide, periplasmatic
   proton [periplasm] + Tolcapone 3-Beta-D-Glucuronide [periplasm] -> proton [cytosol] + Tolcapone 3-Beta-D-Glucuronide [cytosol]

1117. beta-glucuronidase reaction product export Tolcapone?Ñ?è, periplasmatic
   Tolcapone [cytosol] -> Tolcapone [periplasm]

1118. Tolcapone?Ñ?è diffusion extracellular to periplasm
   Tolcapone [extracellular space] <-> Tolcapone [periplasm]

1119. beta-glucuronidase reaction product export Tempol Hydroxylamine, periplasmatic
   Tempol Hydroxylamine [cytosol] -> Tempol Hydroxylamine [periplasm]

1120. Tempol Hydroxylamine diffusion extracellular to periplasm
   Tempol Hydroxylamine [extracellular space] <-> Tempol Hydroxylamine [periplasm]

1121. Tempol 1-O-Glucuronide And 4-O-Glucoside diffusion extracellular to periplasm
   Tempol 1-O-Glucuronide And 4-O-Glucoside [extracellular space] <-> Tempol 1-O-Glucuronide And 4-O-Glucoside [periplasm]

1122. Glucuronate transport in via proton symport Tempol 1-O-Glucuronide And 4-O-Glucoside, periplasmatic
   proton [periplasm] + Tempol 1-O-Glucuronide And 4-O-Glucoside [periplasm] -> proton [cytosol] + Tempol 1-O-Glucuronide And 4-O-Glucoside [cytosol]

1123. Tempol 4-O-Glucuronide diffusion extracellular to periplasm
   Tempol 4-O-Glucuronide [extracellular space] <-> Tempol 4-O-Glucuronide [periplasm]

1124. Glucuronate transport in via proton symport Tempol 4-O-Glucuronide, periplasmatic
   proton [periplasm] + Tempol 4-O-Glucuronide [periplasm] -> proton [cytosol] + Tempol 4-O-Glucuronide [cytosol]

1125. beta-glucuronidase reaction product export Tempol 4-O-Glucoside, periplasmatic
   Tempol 4-O-Glucoside [cytosol] -> Tempol 4-O-Glucoside [periplasm]

1126. Tempol 4-O-Glucoside diffusion extracellular to periplasm
   Tempol 4-O-Glucoside [extracellular space] <-> Tempol 4-O-Glucoside [periplasm]

1127. Trehalose diffusion extracellular to periplasm
   Trehalose [extracellular space] <-> Trehalose [periplasm]

1128. trehalose transport via PEP:Pyr PTS, periplasmatic, EC 2.7.1.69
   Phosphoenolpyruvate [cytosol] + Trehalose [periplasm] -> Pyruvate [cytosol] + alpha,alpha-Trehalose 6-phosphate [cytosol]

1129. L-tryptophan diffusion extracellular to periplasm
   L-tryptophan [extracellular space] <-> L-tryptophan [periplasm]

1130. L-tryptophan reversible transport via proton symport, periplasmatic
   proton [periplasm] + L-tryptophan [periplasm] <-> proton [cytosol] + L-tryptophan [cytosol]

1131. thiomethyl-sulphoxide-acetaminophen-glucuronide diffusion extracellular to periplasm
   thiomethyl-sulphoxide-acetaminophen-glucuronide [extracellular space] <-> thiomethyl-sulphoxide-acetaminophen-glucuronide [periplasm]

1132. Glucuronate transport in via proton symport thiomethyl-sulphoxide-acetaminophen-glucuronide, periplasmatic
   proton [periplasm] + thiomethyl-sulphoxide-acetaminophen-glucuronide [periplasm] -> proton [cytosol] + thiomethyl-sulphoxide-acetaminophen-glucuronide [cytosol]

1133. thiosulfate(2-) diffusion extracellular to periplasm
   thiosulfate(2-) [extracellular space] <-> thiosulfate(2-) [periplasm]

1134. thiosulfate transport via ABC system, periplasmatic, EC 3.6.3.25
   ATP [cytosol] + Water [cytosol] + thiosulfate(2-) [periplasm] -> ADP [cytosol] + proton [cytosol] + hydrogenphosphate [cytosol] + thiosulfate(2-) [cytosol]

1135. tetradecanoate (n-C14:0) diffusion extracellular to periplasm
   tetradecanoate (n-C14:0) [extracellular space] <-> tetradecanoate (n-C14:0) [periplasm]

1136. Tetradecanoate transport via proton symport, periplasmatic
   proton [periplasm] + tetradecanoate (n-C14:0) [periplasm] -> proton [cytosol] + tetradecanoate (n-C14:0) [cytosol]

1137. L-tyrosine diffusion extracellular to periplasm
   L-tyrosine [extracellular space] <-> L-tyrosine [periplasm]

1138. L-tyrosine reversible transport via proton symport, periplasmatic
   proton [periplasm] + L-tyrosine [periplasm] <-> proton [cytosol] + L-tyrosine [cytosol]

1139. uracil diffusion extracellular to periplasm
   uracil [extracellular space] <-> uracil [periplasm]

1140. uracil transport in via proton symport, periplasmatic
   proton [periplasm] + uracil [periplasm] -> proton [cytosol] + uracil [cytosol]

1141. Uridine diffusion extracellular to periplasm
   Uridine [extracellular space] <-> Uridine [periplasm]

1142. Uridine Transport in via Proton Symport Reversible, periplasmatic
   proton [periplasm] + Uridine [periplasm] <-> proton [cytosol] + Uridine [cytosol]

1143. Uridine Transport in via Sodium Symport, periplasmatic
   Sodium [periplasm] + Uridine [periplasm] -> Sodium [cytosol] + Uridine [cytosol]

1144. L-valine diffusion extracellular to periplasm
   L-valine [extracellular space] <-> L-valine [periplasm]

1145. L-valine transport via ABC system, periplasmatic
   ATP [cytosol] + Water [cytosol] + L-valine [periplasm] -> ADP [cytosol] + proton [cytosol] + hydrogenphosphate [cytosol] + L-valine [cytosol]

1146. L-valine reversible transport via proton symport, periplasmatic
   proton [periplasm] + L-valine [periplasm] <-> proton [cytosol] + L-valine [cytosol]

1147. L-Valine Transport in via Sodium Symport, periplasmatic
   Sodium [periplasm] + L-valine [periplasm] -> Sodium [cytosol] + L-valine [cytosol]

1148. Xanthine diffusion extracellular to periplasm
   Xanthine [extracellular space] <-> Xanthine [periplasm]

1149. xanthine transport in via proton symport, periplasmatic
   proton [periplasm] + Xanthine [periplasm] -> proton [cytosol] + Xanthine [cytosol]

1150. xanthosine diffusion extracellular to periplasm
   xanthosine [extracellular space] <-> xanthosine [periplasm]

1151. Xanthosine transport via proton symport (periplasm), periplasmatic
   proton [periplasm] + xanthosine [periplasm] <-> proton [cytosol] + xanthosine [cytosol]

1152. aldehydo-D-xylose diffusion extracellular to periplasm
   aldehydo-D-xylose [extracellular space] <-> aldehydo-D-xylose [periplasm]

1153. D-xylose transport via ABC system, periplasmatic
   ATP [cytosol] + Water [cytosol] + aldehydo-D-xylose [periplasm] -> ADP [cytosol] + proton [cytosol] + hydrogenphosphate [cytosol] + aldehydo-D-xylose [cytosol]

1154. D-Xylose Reversible Transport, periplasmatic
   aldehydo-D-xylose [periplasm] <-> aldehydo-D-xylose [cytosol]

1155. Zinc diffusion extracellular to periplasm
   Zinc [extracellular space] <-> Zinc [periplasm]

1156. zinc transport via ABC system, periplasmatic, EC 3.6.3.5
   ATP [cytosol] + Water [cytosol] + Zinc [periplasm] -> ADP [cytosol] + proton [cytosol] + hydrogenphosphate [cytosol] + Zinc [cytosol]

Subsystem: Transport, periplasmatic